Taurine and hypotaurine metabolism in Salmonella enterica subsp enterica serovar Agona str 31 H 09
Subsystem of AGORA2 Salmonella enterica subsp enterica serovar Agona str 31 H 09, a genome-scale metabolic model of Salmonella enterica subsp enterica serovar Agona str 31 H 09, version 2.01. It holds 3 reactions and 7 genes.

reaction | equation | compartment | EC | gene rule | PMID
3-Sulfoalanine Carboxy-Lyase | L-cysteate(1-) + proton → Carbon dioxide + Taurine | cytosol | 4.1.1.15, 4.1.1.29 | WP_001278580.1 or WP_000978690.1 | -
L-arginine:taurine amidinotransferase | L-arginine + Taurine ⇌ Ornithine + Taurocyamine | cytosol | - | SA31_RS24290 or SA31_RS23545 or SA31_RS15330 or WP_000130175.1 | -
Hypotaurine:NAD+ Oxidoreductase | Water + Hypotaurine + Nicotinamide adenine dinucleotide ⇌ proton + Nicotinamide adenine dinucleotide - reduced + Taurine | cytosol | - | WP_000160777.1 | -

Genes: WP_001278580.1, WP_000978690.1, SA31_RS24290, SA31_RS23545, SA31_RS15330, WP_000130175.1, WP_000160777.1